One subsystem of 359786.13 (emmamglass/PATHGENN), a genome-scale metabolic model of Staphylococcus aureus subsp. aureus JH9: 13 reactions and 16 genes.
The model file names no subsystems; reactions are grouped by the subsystem or pathway that their identifiers have in BiGG, VMH, KEGG or MetaCyc, so a group may be only a fragment of its pathway.
The model names genes by KEGG entries, such as fse:DI487_13995. These are probably homologs, not this organism's own genes.

reaction | equation | compartment | EC | gene rule | PMID
beta-D-Glucose 1-phosphate 1,6-phosphomutase | beta-D-Glucose 1-phosphate <-> beta-D-Glucose 6-phosphate | cytosol | 5.4.2.6 | fse:DI487_13995 | -
D-Glucoside glucohydrolase | D-Glucoside + H2O <-> ROH + D-Glucose | cytosol | 3.2.1.21 | mfol:DXT68_14260 | -
Cellobiose Glucohydrolase | CELB + H2O <-> 2 beta-D-Glucose | cytosol | 3.2.1.21 | mfol:DXT68_14260 | -
UDP glucuronic epimerase | UDPglucuronate <-> UDPgalacturonate | cytosol | 5.1.3.6 | deo:CAY53_10930 | -
rxn11965 | TRHL + Protein N-pros-phosphohistidine <-> Trehalose 6-phosphate + Protein histidine | cytosol | 2.7.1.69 | vhl:BME96_14850 or sau:SA1255 or sah:SaurJH1_0508 | -
Alpha,Alpha-Trehalose-6-Phosphate Phosphoglucohydrolase | Trehalose 6-phosphate + H2O <-> ALPHA-D-GLUCOSE + 6-O-phosphonato-alpha-D-glucopyranose | cytosol | 3.2.1.122 | sau:SA0433 | -
R06088 | H2O + Sucrose <-> ALPHA-D-GLUCOSE + FRUCTOSE | cytosol | 3.2.1.20, 3.2.1.26, 3.2.1.48 | sau:SA1846 or sah:SaurJH1_1595 or dco:SAMEA4475696_1400 | -
maltose glucohydrolase | H2O + Maltose <-> 2 ALPHA-D-GLUCOSE | cytosol | 3.2.1.20 | sah:SaurJH1_1595 or dco:SAMEA4475696_1400 | -
Hexokinase | FRUCTOSE + ATP <-> ADP + H+ + 6-O-phosphonato-beta-D-fructofuranose | cytosol | 2.7.1.1, 2.7.1.4 | sau:SA1845 | -
R06212 | Sucrose + Protein N-pros-phosphohistidine <-> 6-Phosphosucrose + Protein histidine | cytosol | 2.7.1.69 | sau:SA0186 or sau:SA2167 | -
Sucrose-Phosphatase | H2O + 6-Phosphosucrose -> Phosphate + Sucrose | cytosol | 3.1.3.24 | pdg:BCM40_13665 | -
Beta-Fructofuranosidase | H2O + 6-Phosphosucrose <-> D-glucose-6-phosphate + D-Fructose | cytosol | 3.2.1.26 | sau:SA1846 | -
Protein-N(pai)-phosphohistidine:sugar N(pai)-phosphotransferase | Maltose + Protein N-pros-phosphohistidine <-> maltose-6-phosphate + Protein histidine | cytosol | 2.7.1.69 | vhl:BME96_14850 or sau:SA0233 or sau:SA1255 or sau:SA2114 | -

Subsystem: Starch and sucrose metabolism